Histidine metabolism in Acidobacterium ailaaui PMMR2
Subsystem of EMBL GEMs Acidobacterium ailaaui PMMR2, a genome-scale metabolic model of Acidobacterium ailaaui PMMR2. It holds 14 reactions and 14 genes.
The model file names no subsystems; reactions are grouped by the subsystem or pathway that their identifiers have in BiGG, VMH, KEGG or MetaCyc, so a group may be only a fragment of its pathway.

reaction | equation | compartment | EC | gene rule | PMID
NFORGLUAH: N-Formyl-L-glutamate amidohydrolase | H2O + N-Formyl-L-glutamate -> Formate + L-Glutamate + 2 H+ | cytosol | 3.5.1.68 | - | -
HSTPT: Histidinol-phosphate transaminase | L-Glutamate + 3-(Imidazol-4-yl)-2-oxopropyl phosphate -> 2-Oxoglutarate + L-Histidinol phosphate | cytosol | 2.6.1.9 | WP_044935381.1 | -
HISTP: Histidinol-phosphatase | H2O + L-Histidinol phosphate -> L-Histidinol + Phosphate | cytosol | 3.1.3.15 | WP_026442281.1 or WP_026443316.1 | -
HISTD: Histidinol dehydrogenase | H2O + L-Histidinol + 2 NAD+ -> 3 H+ + L-Histidine + 2 NADH | cytosol | 1.1.1.23 | WP_026442283.1 | -
HISDr: Histidase r | L-Histidine -> Ammonium + Urocanate | cytosol | 4.3.1.3 | WP_026443053.1 | -
URCN: Urocanase | H2O + Urocanate -> 4-Imidazolone-5-propanoate | cytosol | 4.2.1.49 | WP_026443054.1 | -
IZPN: Imidazolonepropionase | H2O + 4-Imidazolone-5-propanoate -> H+ + N-Formimidoyl-L-glutamate | cytosol | 3.5.2.7 | WP_044934505.1 or WP_049961175.1 | -
PRPPS: Phosphoribosylpyrophosphate synthetase | ATP + Alpha-D-Ribose 5-phosphate <-> AMP + H+ + 5-Phospho-alpha-D-ribose 1-diphosphate | cytosol | 2.7.6.1 | WP_081823799.1 | -
ATPPRT: ATP phosphoribosyltransferase | ATP + 5-Phospho-alpha-D-ribose 1-diphosphate -> Diphosphate + 1-(5-Phosphoribosyl)-ATP | cytosol | 2.4.2.17 | WP_026442284.1 | -
PRATPP: Phosphoribosyl-ATP pyrophosphatase | H2O + 1-(5-Phosphoribosyl)-ATP -> H+ + Diphosphate + 1-(5-Phosphoribosyl)-AMP | cytosol | 3.6.1.31 | WP_026442285.1 | -
PRAMPC: Phosphoribosyl-AMP cyclohydrolase | H2O + 1-(5-Phosphoribosyl)-AMP -> 1-(5-Phosphoribosyl)-5-[(5-phosphoribosylamino)methylideneamino]imidazole-4-carboxamide | cytosol | 3.5.4.19 | WP_026442285.1 | -
PRMICI: 1-(5-phosphoribosyl)-5-[(5-phosphoribosylamino)methylideneamino)imidazole-4-carboxamide isomerase | 1-(5-Phosphoribosyl)-5-[(5-phosphoribosylamino)methylideneamino]imidazole-4-carboxamide <-> 5-[(5-phospho-1-deoxyribulos-1-ylamino)methylideneamino]-1-(5-phosphoribosyl)imidazole-4-carboxamide | cytosol | 5.3.1.16 | WP_026442278.1 | -
IG3PS: Imidazole-glycerol-3-phosphate synthase | L-Glutamine + 5-[(5-phospho-1-deoxyribulos-1-ylamino)methylideneamino]-1-(5-phosphoribosyl)imidazole-4-carboxamide -> 5-Amino-1-(5-Phospho-D-ribosyl)imidazole-4-carboxamide + D-erythro-1-(Imidazol-4-yl)glycerol 3-phosphate + L-Glutamate + H+ | cytosol | 4.1.3.- | WP_026442279.1 or WP_026442280.1 or (WP_026442279.1 and WP_026442280.1) | -
IGPDH: Imidazoleglycerol-phosphate dehydratase | D-erythro-1-(Imidazol-4-yl)glycerol 3-phosphate -> H2O + 3-(Imidazol-4-yl)-2-oxopropyl phosphate | cytosol | 4.2.1.19 | WP_026442281.1 | -

Genes: WP_026442284.1, WP_026443053.1, WP_026442283.1, WP_026442281.1, WP_026443316.1, WP_044935381.1, WP_026442279.1, WP_026442280.1, WP_044934505.1, WP_049961175.1, WP_026442285.1, WP_026442278.1, WP_081823799.1, WP_026443054.1